iML1515_old (hongzhonglu/AlphaGEM): Valine, Leucine, and Isoleucine Metabolism
Organism: Escherichia coli str. K-12 substr. MG1655
16 reactions and 16 genes.

- 3-Carboxy-2-hydroxy-4-methylpentanoate + Nicotinamide adenine dinucleotide -> 3-Carboxy-4-methyl-2-oxopentanoate + Nicotinamide adenine dinucleotide - reduced + H+ in the cytosol. 3-isopropylmalate dehydrogenase (EC 1.1.1.85), encoded by leuB or dmlA.
- 3-Carboxy-4-methyl-2-oxopentanoate + H+ -> CO2 + 4-Methyl-2-oxopentanoate in the cytosol. 2-Oxo-4-methyl-3-carboxypentanoate decarboxylation (EC 1.1.1.85), spontaneous (no gene).
- L-Glutamate + 4-Methyl-2-oxopentanoate -> 2-Oxoglutarate + L-Leucine in the cytosol. leucine transaminase (irreversible) (EC 2.6.1.42, 2.6.1.6, 2.6.1.67), encoded by ilvE or tyrB.
- 2-Oxoglutarate + L-Isoleucine <-> L-Glutamate + (S)-3-Methyl-2-oxopentanoate in the cytosol. isoleucine transaminase (EC 2.6.1.42), encoded by ilvE.
- 2-Oxoglutarate + L-Valine <-> L-Glutamate + 3-Methyl-2-oxobutanoate in the cytosol. valine transaminase (EC 2.6.1.42, 2.6.1.6), encoded by ilvE.
- H2O + Acetyl-CoA + 3-Methyl-2-oxobutanoate -> Coenzyme A + H+ + 3-Carboxy-3-hydroxy-4-methylpentanoate in the cytosol. 2-isopropylmalate synthase (EC 2.3.3.13), encoded by leuA.
- 2-Isopropylmaleate + H2O <-> 3-Carboxy-3-hydroxy-4-methylpentanoate in the cytosol. 2-isopropylmalate hydratase (EC 4.2.1.33), encoded by leuD and leuC.
- 3-Methyl-2-oxobutanoate + L-Alanine <-> Pyruvate + L-Valine in the cytosol. Valine-pyruvate aminotransferase (EC 2.6.1.66), encoded by avtA.
- Pyruvate + 2-Oxobutanoate + H+ -> (S)-2-Aceto-2-hydroxybutanoate + CO2 in the cytosol. 2-aceto-2-hydroxybutanoate synthase (EC 2.2.1.6), encoded by (ilvN and ilvB) or (ilvI and ilvH).
- (S)-2-Aceto-2-hydroxybutanoate + Nicotinamide adenine dinucleotide phosphate - reduced + H+ <-> (R)-2,3-Dihydroxy-3-methylpentanoate + Nicotinamide adenine dinucleotide phosphate in the cytosol. ketol-acid reductoisomerase (2-Acetolactate) (EC 1.1.1.86), encoded by ilvC.
- (R)-2,3-Dihydroxy-3-methylpentanoate -> (S)-3-Methyl-2-oxopentanoate + H2O in the cytosol. Dihydroxy-acid dehydratase (2,3-dihydroxy-3-methylpentanoate) (EC 4.2.1.9), encoded by ilvD.
- 2 Pyruvate + H+ -> CO2 + (S)-2-Acetolactate in the cytosol. acetolactate synthase (EC 2.2.1.6), encoded by (ilvI and ilvH) or (ilvN and ilvB).
- Nicotinamide adenine dinucleotide phosphate + (R)-2,3-Dihydroxy-3-methylbutanoate <-> Nicotinamide adenine dinucleotide phosphate - reduced + H+ + (S)-2-Acetolactate in the cytosol. ketol-acid reductoisomerase (2,3-dihydroxy-3-methylbutanoate) (EC 1.1.1.383, 1.1.1.86), encoded by ilvC.
- (R)-2,3-Dihydroxy-3-methylbutanoate -> H2O + 3-Methyl-2-oxobutanoate in the cytosol. dihydroxy-acid dehydratase (2,3-dihydroxy-3-methylbutanoate) (EC 4.2.1.9), encoded by ilvD.
- 3-Carboxy-2-hydroxy-4-methylpentanoate <-> 2-Isopropylmaleate + H2O in the cytosol. 3-isopropylmalate dehydratase (EC 4.2.1.33), encoded by leuD and leuC.
- L-Threonine -> 2-Oxobutanoate + Ammonium in the cytosol. L-threonine deaminase (EC 4.3.1.19), encoded by ilvA or tdcB.

Genes: ilvE, tyrB, leuD, leuC, ilvN, ilvB, ilvI, ilvH, ilvD, leuB, dmlA, ilvC, leuA, ilvA, tdcB, avtA